Starch and sucrose metabolism in Anaeromassilibacillus sp. An250 (metagenomic species pangenome msp_1356)
Subsystem of Gut microbiome atlas model msp_1356, a genome-scale metabolic model of Anaeromassilibacillus sp. An250 (metagenomic species pangenome msp_1356). It holds 12 reactions.
The model file names no subsystems; reactions are grouped by the subsystem or pathway that their identifiers have in BiGG, VMH, KEGG or MetaCyc, so a group may be only a fragment of its pathway.

- H2O + CELB → 2 beta-D-Glucose in the cytosol. beta-D-Glucoside glucohydrolase (EC 3.2.1.21), no gene assigned.
- H2O + CELB → 2 D-Glucose in the cytosol. 1,4-beta-D-Glucan glucohydrolase (EC 3.2.1.74, 3.2.1.21), no gene assigned.
- Maltose + Amylotriose ⇌ D-Glucose + Maltotetraose in the cytosol. Amylomaltase (maltotriose) (EC 2.4.1.25), no gene assigned.
- Maltose + Maltotetraose ⇌ D-Glucose + Maltopentaose in the cytosol. Amylomaltase (maltotetraose) (EC 2.4.1.25), no gene assigned.
- Maltose + Maltopentaose ⇌ D-Glucose + Maltohexaose in the cytosol. Amylomaltase (maltopentaose) (EC 2.4.1.25), no gene assigned.
- beta-D-Glucose 1-phosphate ⇌ beta-D-Glucose 6-phosphate in the cytosol. beta-D-Glucose 1-phosphate 1,6-phosphomutase (EC 5.4.2.6), no gene assigned.
- Phosphate + H+ + Starch ⇌ Glucose-1-phosphate + Amylose in the cytosol. 1,4-alpha-D-Glucan:orthophosphate alpha-D-glucosyltransferase (EC 2.4.1.1), no gene assigned.
- ATP + Glucose-1-phosphate ⇌ PPi + ADPglucose in the cytosol. ATP:alpha-D-glucose-1-phosphate adenyltransferase (EC 2.7.7.27), no gene assigned.
- H2O + Cyclomaltodextrin → Maltodextrin in the cytosol. Cyclomaltodextrin dextrin-hydrolase (decyclizing) (EC 3.2.1.54), no gene assigned.
- H2O + D-Glucoside → D-Glucose + ROH in the cytosol. D-Glucoside glucohydrolase (EC 3.2.1.21), no gene assigned.
- Starch → 4 D-Glucose + Maltose in the cytosol. 1,4-alpha-D-Glucan maltohydrolase (EC 3.2.1.2), no gene assigned.
- H2O + Maltose → 2 D-Glucose in the cytosol. alpha-D-Glucoside glucohydrolase (EC 3.2.1.20), no gene assigned.